One subsystem of NT5068 (franciscozorrilla/melanie_screen_GEMs), a genome-scale metabolic model of an organism or community that the file does not name: 8 reactions and 4 genes.
The model file names no subsystems; reactions are grouped by the subsystem or pathway that their identifiers have in BiGG, VMH, KEGG or MetaCyc, so a group may be only a fragment of its pathway.

1. 4 hydroxyphenylacetate 3 monooxygenase FADH2, EC 1.14.14.9
   Flavin adenine dinucleotide reduced + O2 + 4-Hydroxyphenylacetate -> Flavin adenine dinucleotide oxidized + H2O + 3-4-Dihydroxyphenylacetate  (cytosol)
   Genes: NZ_CP019962_1_1970

2. 3 4 dihydroxyphenylacetate 2 3 dioxygenase, EC 1.13.11.15
   O2 + 3-4-Dihydroxyphenylacetate -> H+ + 2-Hydroxy-5-carboxymethylmuconate-Semialdehyde  (cytosol)
   Genes: NZ_CP019962_1_3354

3. 4 carboxy 2 hydroxymuconate 6 semialdehyde dehydrogenase, EC 1.2.1.60
   H2O + Nicotinamide adenine dinucleotide + 2-Hydroxy-5-carboxymethylmuconate-Semialdehyde -> 2 H+ + Nicotinamide adenine dinucleotide - reduced + 5-Carboxymethyl-2-hydroxymuconate  (cytosol)
   Genes: NZ_CP019962_1_1391

4. 5 carboxymethyl 2 hydroxymuconate delta isomerase, EC 5.3.3.10
   5-Carboxymethyl-2-hydroxymuconate -> 5-Carboxy-2-oxohept-3-enedioate  (cytosol)

5. 5 carboxy 2 oxohept 3 enedioate decarboxylation
   H+ + 5-Carboxy-2-oxohept-3-enedioate -> CO2 + 2-Hydroxyhepta-2-4-dienedioate  (cytosol)
   Genes: NZ_CP019962_1_1161

6. 2hh24dd hydratase
   H2O + 2-Hydroxyhepta-2-4-dienedioate -> 4-Hydroxy-2-ketopimelate  (cytosol)

7. 4h2kpi Lyase, EC 4.1.2.52
   4-Hydroxy-2-ketopimelate -> Pyruvate + Succinic semialdehyde  (cytosol)

8. 4 hydroxyphenylacetate 3 monooxygenase nadh, EC 1.14.14.9
   H+ + Nicotinamide adenine dinucleotide - reduced + O2 + 4-Hydroxyphenylacetate -> H2O + Nicotinamide adenine dinucleotide + 3-4-Dihydroxyphenylacetate  (cytosol)
   Genes: NZ_CP019962_1_1970

Subsystem: 4 hydroxyphenylacetate catabolism